Path2Models BMID000000141924: D-Glutamine and D-glutamate metabolism
Organism: Salmonella paratyphi C (strain RKS4594)
6 reactions and 20 genes.
The model assigns no subsystems; reactions are grouped by the KEGG pathway of their KEGG reaction, so a group may be only a fragment of its pathway. Arrows are two-way because the pipeline did not curate directions.

1. UDP-N-acetylmuramoyl-L-alanine:D-glutamate ligase(ADP-forming), EC 6.3.2.9
   H(+) + ADP + phosphate + UDP-N-acetylmuramoyl-L-alanyl-D-glutamate(4-) ⇌ UDP-N-acetylmuramoyl-L-alaninate(3-) + ATP + D-glutamate  (intracellular)
   Genes: SPC_0135 or MetaCyc_GH9O_159_MONOMER

2. glutamate racemase, EC 5.1.1.3
   L-glutamate ⇌ D-glutamate  (intracellular)
   Genes: SPC_4239 or MetaCyc_GH9O_5106_MONOMER

3. UDP-N-acetylmuramate:L-alanine ligase (ADP-forming), EC 6.3.2.8
   H(+) + UDP-N-acetylmuramoyl-L-alaninate(3-) + ADP + phosphate ⇌ ATP + L-alanine zwitterion + UDP-N-acetyl-alpha-D-muramate  (intracellular)
   Genes: SPC_0138 or MetaCyc_GH9O_162_MONOMER

4. L-Glutamine amidohydrolase, EC 1.4.1.13, 1.4.7.1, 3.5.1.2, 3.5.1.38, 4.3.3.6, 6.3.5.4, 6.3.5.5
   H2O + L-glutamine zwitterion ⇌ NH4(+) + L-glutamate  (intracellular)
   Genes: SPC_4110 or MetaCyc_GH9O_81_MONOMER or MetaCyc_GH9O_82_MONOMER or MetaCyc_GH9O_1776_MONOMER or MetaCyc_GH9O_2859_MONOMER or MetaCyc_GH9O_4143_MONOMER or MetaCyc_GH9O_4144_MONOMER or MetaCyc_GH9O_4811_MONOMER

5. L-glutamate:NAD+ oxidoreductase (deaminating), EC 1.4.1.2, 1.4.1.3, 1.4.1.4
   H2O + NAD(+) + L-glutamate ⇌ H(+) + NADH(2-) + NH4(+) + 2-oxoglutarate  (intracellular)
   Genes: SPC_1935 or SPC_2433 or SPC_0999 or SPC_3400 or SPC_3401 or MetaCyc_GH9O_2041_MONOMER

6. L-Glutamate:NADP+ oxidoreductase (deaminating), EC 1.4.1.13, 1.4.1.2, 1.4.1.3, 1.4.1.4
   H2O + NADP(+) + L-glutamate ⇌ H(+) + NH4(+) + 2-oxoglutarate + NADPH  (intracellular)
   Genes: SPC_1935 or SPC_2433 or SPC_0999 or SPC_3400 or SPC_3401 or MetaCyc_GH9O_2041_MONOMER or MetaCyc_GH9O_4143_MONOMER or MetaCyc_GH9O_4144_MONOMER

Genes: SPC_1935, SPC_2433, SPC_0999, SPC_3400, SPC_3401, MetaCyc_GH9O_2041_MONOMER, MetaCyc_GH9O_4143_MONOMER, MetaCyc_GH9O_4144_MONOMER, SPC_0138, MetaCyc_GH9O_162_MONOMER, SPC_0135, MetaCyc_GH9O_159_MONOMER, SPC_4239, MetaCyc_GH9O_5106_MONOMER, SPC_4110, MetaCyc_GH9O_81_MONOMER, MetaCyc_GH9O_82_MONOMER, MetaCyc_GH9O_1776_MONOMER, MetaCyc_GH9O_2859_MONOMER, MetaCyc_GH9O_4811_MONOMER